One subsystem of AGORA2 uncultured Ruminococcus sp ERR1022393, a genome-scale metabolic model of uncultured Ruminococcus sp ERR1022393, version 2.01: 18 reactions and 41 genes.

1. Adenosylhomocysteinase, EC 3.3.1.1
   S-Adenosyl-L-homocysteine + H2O ⇌ Adenosine + L-homocysteine  (cytosol)
   Genes: uncultured_Ruminococcus_sp_ERR1022393.RAST.CDS.3191 or uncultured_Ruminococcus_sp_ERR1022393.RAST.CDS.3467
   MetaNetX MNXR578

2. O-Acetyl-L-homoserine acetate-lyase, EC 2.5.1.49
   O-Acetyl-L-homoserine + Reduced thioredoxin + thiosulfate(2-) ⇌ Acetate + H+ + L-homocysteine + Sulfite + Oxidized thioredoxin  (cytosol)
   Genes: uncultured_Ruminococcus_sp_ERR1022393.RAST.CDS.2132 or uncultured_Ruminococcus_sp_ERR1022393.RAST.CDS.2967 or uncultured_Ruminococcus_sp_ERR1022393.RAST.CDS.1015 or uncultured_Ruminococcus_sp_ERR1022393.RAST.CDS.5731 or uncultured_Ruminococcus_sp_ERR1022393.RAST.CDS.2829 or uncultured_Ruminococcus_sp_ERR1022393.RAST.CDS.110 or uncultured_Ruminococcus_sp_ERR1022393.RAST.CDS.4941 or uncultured_Ruminococcus_sp_ERR1022393.RAST.CDS.196
   MetaNetX MNXR93985

3. cysteine synthase (Thiosulfate), EC 2.5.1.47
   O-Acetyl-L-serine + Reduced thioredoxin + thiosulfate(2-) ⇌ Acetate + L-cysteine + H+ + Sulfite + Oxidized thioredoxin  (cytosol)
   Genes: uncultured_Ruminococcus_sp_ERR1022393.RAST.CDS.2621 or uncultured_Ruminococcus_sp_ERR1022393.RAST.CDS.1116 or uncultured_Ruminococcus_sp_ERR1022393.RAST.CDS.1927 or uncultured_Ruminococcus_sp_ERR1022393.RAST.CDS.4940
   MetaNetX MNXR82091

4. Cysteine Transaminase, EC 2.6.1.1, 2.6.1.3
   2-Oxoglutarate + L-cysteine ⇌ L-glutamate + 3-mercaptopyruvate  (cytosol)
   Genes: uncultured_Ruminococcus_sp_ERR1022393.RAST.CDS.3105 or uncultured_Ruminococcus_sp_ERR1022393.RAST.CDS.2168 or uncultured_Ruminococcus_sp_ERR1022393.RAST.CDS.4629 or uncultured_Ruminococcus_sp_ERR1022393.RAST.CDS.1469 or uncultured_Ruminococcus_sp_ERR1022393.RAST.CDS.682
   KEGG R00896; MetaNetX MNXR96990

5. O-succinylhomoserine lyase (L-cysteine), EC 2.5.1.48
   L-cysteine + O-Succinyl-L-homoserine → L-cystathionine + H+ + Succinate  (cytosol)
   Genes: uncultured_Ruminococcus_sp_ERR1022393.RAST.CDS.5731 or uncultured_Ruminococcus_sp_ERR1022393.RAST.CDS.110 or uncultured_Ruminococcus_sp_ERR1022393.RAST.CDS.2829 or uncultured_Ruminococcus_sp_ERR1022393.RAST.CDS.2967 or uncultured_Ruminococcus_sp_ERR1022393.RAST.CDS.1015 or uncultured_Ruminococcus_sp_ERR1022393.RAST.CDS.2132 or uncultured_Ruminococcus_sp_ERR1022393.RAST.CDS.196 or uncultured_Ruminococcus_sp_ERR1022393.RAST.CDS.4941

6. cystathionine b-lyase, EC 4.4.1.8
   L-cystathionine + H2O → L-homocysteine + Ammonium + Pyruvate  (cytosol)
   Genes: uncultured_Ruminococcus_sp_ERR1022393.RAST.CDS.1926
   MetaNetX MNXR93712

7. 5-MethyltetrahydrofolateL-homocysteine S-methyltransferase, EC 2.1.1.13
   5-Methyltetrahydrofolate + L-homocysteine ⇌ H+ + L-methionine + 5,6,7,8-Tetrahydrofolate  (cytosol)
   Genes: (uncultured_Ruminococcus_sp_ERR1022393.RAST.CDS.4491 or uncultured_Ruminococcus_sp_ERR1022393.RAST.CDS.5341) or (uncultured_Ruminococcus_sp_ERR1022393.RAST.CDS.5342 or uncultured_Ruminococcus_sp_ERR1022393.RAST.CDS.4490)
   MetaNetX MNXR3495

8. Methionine Adenosyltransferase, EC 2.5.1.6
   ATP + H2O + L-methionine → S-Adenosyl-L-methionine + phosphate + Diphosphate  (cytosol)
   Genes: uncultured_Ruminococcus_sp_ERR1022393.RAST.CDS.5254 or uncultured_Ruminococcus_sp_ERR1022393.RAST.CDS.5310 or uncultured_Ruminococcus_sp_ERR1022393.RAST.CDS.3311
   Rhea 21083; KEGG R00177; MetaNetX MNXR101407

9. S-adenosylhomocysteine nucleosidase reversible, EC 3.2.2.9
   S-Adenosyl-L-homocysteine + H2O ⇌ Adenine + S-Ribosyl-L-homocysteine  (cytosol)
   Genes: uncultured_Ruminococcus_sp_ERR1022393.RAST.CDS.4838 or uncultured_Ruminococcus_sp_ERR1022393.RAST.CDS.2338
   MetaNetX MNXR579

10. S-ribosylhomocysteine cleavage enzyme, EC 4.4.1.21
   S-Ribosyl-L-homocysteine → 4,5-dihydroxy-2,3-pentanedione + L-homocysteine  (cytosol)
   Genes: uncultured_Ruminococcus_sp_ERR1022393.RAST.CDS.4519
   MetaNetX MNXR4623

11. D-cysteine desulfhydrase, EC 4.4.1.15
   D-Cysteine + H2O → Hydrogen sulfide + Ammonium + Pyruvate  (cytosol)
   Genes: uncultured_Ruminococcus_sp_ERR1022393.RAST.CDS.171

12. O-acetylhomoserine (thiol)-lyase, EC 2.5.1.49
   O-Acetyl-L-homoserine + Hydrogen sulfide → Acetate + H+ + L-homocysteine  (cytosol)
   Genes: uncultured_Ruminococcus_sp_ERR1022393.RAST.CDS.2132 or uncultured_Ruminococcus_sp_ERR1022393.RAST.CDS.5731 or uncultured_Ruminococcus_sp_ERR1022393.RAST.CDS.110 or uncultured_Ruminococcus_sp_ERR1022393.RAST.CDS.2829 or uncultured_Ruminococcus_sp_ERR1022393.RAST.CDS.1015 or uncultured_Ruminococcus_sp_ERR1022393.RAST.CDS.2967 or uncultured_Ruminococcus_sp_ERR1022393.RAST.CDS.4941 or uncultured_Ruminococcus_sp_ERR1022393.RAST.CDS.196
   MetaNetX MNXR30666

13. cysteine synthase, EC 2.5.1.47
   O-Acetyl-L-serine + Hydrogen sulfide → Acetate + L-cysteine + H+  (cytosol)
   Genes: uncultured_Ruminococcus_sp_ERR1022393.RAST.CDS.2621 or uncultured_Ruminococcus_sp_ERR1022393.RAST.CDS.1927 or uncultured_Ruminococcus_sp_ERR1022393.RAST.CDS.1116 or uncultured_Ruminococcus_sp_ERR1022393.RAST.CDS.4940
   MetaNetX MNXR30965

14. O-succinylhomoserine lyase (H2S), irreversible, EC 4.2.99.9
   Hydrogen sulfide + O-Succinyl-L-homoserine → H+ + L-homocysteine + Succinate  (cytosol)
   Genes: uncultured_Ruminococcus_sp_ERR1022393.RAST.CDS.2132 or uncultured_Ruminococcus_sp_ERR1022393.RAST.CDS.1015 or uncultured_Ruminococcus_sp_ERR1022393.RAST.CDS.2967 or uncultured_Ruminococcus_sp_ERR1022393.RAST.CDS.2829 or uncultured_Ruminococcus_sp_ERR1022393.RAST.CDS.110 or uncultured_Ruminococcus_sp_ERR1022393.RAST.CDS.5731 or uncultured_Ruminococcus_sp_ERR1022393.RAST.CDS.4941 or uncultured_Ruminococcus_sp_ERR1022393.RAST.CDS.196
   MetaNetX MNXR32404

15. homoserine O-succinyltransferase, EC 2.3.1.46
   L-homoserine + Succinyl-CoA → CoA + O-Succinyl-L-homoserine  (cytosol)
   Genes: uncultured_Ruminococcus_sp_ERR1022393.RAST.CDS.1811 or uncultured_Ruminococcus_sp_ERR1022393.RAST.CDS.2638
   MetaNetX MNXR3051

16. RE3009C
   Phosphoadenosine phosphosulfate + Reduced thioredoxin → 2 H+ + adenosine 3,5-bismonophosphate(4-) + Sulfite + Oxidized thioredoxin  (cytosol)
   Genes: uncultured_Ruminococcus_sp_ERR1022393.RAST.CDS.5780 or uncultured_Ruminococcus_sp_ERR1022393.RAST.CDS.4145 or uncultured_Ruminococcus_sp_ERR1022393.RAST.CDS.6033 or uncultured_Ruminococcus_sp_ERR1022393.RAST.CDS.5734
   MetaNetX MNXR83571

17. Serine acetyltransferase (EC 2.3.1.30)
   Acetyl-CoA + L-serine → O-Acetyl-L-serine + CoA  (cytosol)
   Genes: uncultured_Ruminococcus_sp_ERR1022393.RAST.CDS.3131 or uncultured_Ruminococcus_sp_ERR1022393.RAST.CDS.2335
   MetaNetX MNXR4808

18. L-Serine Ammonia-Lyase Ec:4.3.1.17
   L-serine → Ammonium + Pyruvate  (cytosol)
   Genes: uncultured_Ruminococcus_sp_ERR1022393.RAST.CDS.1620 or uncultured_Ruminococcus_sp_ERR1022393.RAST.CDS.1548
   MetaNetX MNXR84190

Genes: uncultured_Ruminococcus_sp_ERR1022393.RAST.CDS.3191, uncultured_Ruminococcus_sp_ERR1022393.RAST.CDS.3467, uncultured_Ruminococcus_sp_ERR1022393.RAST.CDS.4838, uncultured_Ruminococcus_sp_ERR1022393.RAST.CDS.2338, uncultured_Ruminococcus_sp_ERR1022393.RAST.CDS.2132, uncultured_Ruminococcus_sp_ERR1022393.RAST.CDS.5731, uncultured_Ruminococcus_sp_ERR1022393.RAST.CDS.110, uncultured_Ruminococcus_sp_ERR1022393.RAST.CDS.2829, uncultured_Ruminococcus_sp_ERR1022393.RAST.CDS.1015, uncultured_Ruminococcus_sp_ERR1022393.RAST.CDS.2967, uncultured_Ruminococcus_sp_ERR1022393.RAST.CDS.4941, uncultured_Ruminococcus_sp_ERR1022393.RAST.CDS.196, uncultured_Ruminococcus_sp_ERR1022393.RAST.CDS.171, uncultured_Ruminococcus_sp_ERR1022393.RAST.CDS.2621, uncultured_Ruminococcus_sp_ERR1022393.RAST.CDS.1927, uncultured_Ruminococcus_sp_ERR1022393.RAST.CDS.1116, uncultured_Ruminococcus_sp_ERR1022393.RAST.CDS.4940, uncultured_Ruminococcus_sp_ERR1022393.RAST.CDS.3105, uncultured_Ruminococcus_sp_ERR1022393.RAST.CDS.2168, uncultured_Ruminococcus_sp_ERR1022393.RAST.CDS.4629, uncultured_Ruminococcus_sp_ERR1022393.RAST.CDS.1469, uncultured_Ruminococcus_sp_ERR1022393.RAST.CDS.682, uncultured_Ruminococcus_sp_ERR1022393.RAST.CDS.1926, uncultured_Ruminococcus_sp_ERR1022393.RAST.CDS.1811, uncultured_Ruminococcus_sp_ERR1022393.RAST.CDS.2638, uncultured_Ruminococcus_sp_ERR1022393.RAST.CDS.5254, uncultured_Ruminococcus_sp_ERR1022393.RAST.CDS.5310, uncultured_Ruminococcus_sp_ERR1022393.RAST.CDS.3311, uncultured_Ruminococcus_sp_ERR1022393.RAST.CDS.4491, uncultured_Ruminococcus_sp_ERR1022393.RAST.CDS.5341, uncultured_Ruminococcus_sp_ERR1022393.RAST.CDS.5342, uncultured_Ruminococcus_sp_ERR1022393.RAST.CDS.4490, uncultured_Ruminococcus_sp_ERR1022393.RAST.CDS.5780, uncultured_Ruminococcus_sp_ERR1022393.RAST.CDS.4145, uncultured_Ruminococcus_sp_ERR1022393.RAST.CDS.6033, uncultured_Ruminococcus_sp_ERR1022393.RAST.CDS.5734, uncultured_Ruminococcus_sp_ERR1022393.RAST.CDS.4519, uncultured_Ruminococcus_sp_ERR1022393.RAST.CDS.3131, uncultured_Ruminococcus_sp_ERR1022393.RAST.CDS.2335, uncultured_Ruminococcus_sp_ERR1022393.RAST.CDS.1620, uncultured_Ruminococcus_sp_ERR1022393.RAST.CDS.1548

Subsystem: Methionine and cysteine metabolism